4 hydroxyphenylacetate catabolism in Butyricicoccus pullicaecorum 1 2
Subsystem of EMBL GEMs Butyricicoccus pullicaecorum 1 2, a genome-scale metabolic model of Butyricicoccus pullicaecorum 1 2. It holds 5 reactions and 2 genes.
The model file names no subsystems; reactions are grouped by the subsystem or pathway that their identifiers have in BiGG, VMH, KEGG or MetaCyc, so a group may be only a fragment of its pathway.

1. 4 hydroxyphenylacetate 3 monooxygenase FADH2, EC 1.14.14.9
   FADH2 + O2 + 4-Hydroxyphenylacetate => FAD + H2O + 3-4-Dihydroxyphenylacetate  (cytosol)

2. 3 4 dihydroxyphenylacetate 2 3 dioxygenase, EC 1.13.11.15
   O2 + 3-4-Dihydroxyphenylacetate => H+ + 2-Hydroxy-5-carboxymethylmuconate-Semialdehyde  (cytosol)

3. 4 carboxy 2 hydroxymuconate 6 semialdehyde dehydrogenase, EC 1.2.1.60
   H2O + NAD+ + 2-Hydroxy-5-carboxymethylmuconate-Semialdehyde => 2 H+ + NADH + 5-Carboxymethyl-2-hydroxymuconate  (cytosol)
   Genes: fba

4. 5 carboxymethyl 2 hydroxymuconate delta isomerase, EC 5.3.3.10
   5-Carboxymethyl-2-hydroxymuconate => 5-Carboxy-2-oxohept-3-enedioate  (cytosol)

5. 5 carboxy 2 oxohept 3 enedioate decarboxylation
   H+ + 5-Carboxy-2-oxohept-3-enedioate => CO2 + 2-Hydroxyhepta-2-4-dienedioate  (cytosol)
   Genes: WP_016148513.1

Genes: fba, WP_016148513.1